Pathway: Carbon fixation pathways in prokaryotes - Mycolicibacterium sp. ELW1
KEGG pathway myce00720
Organism: Mycolicibacterium sp. ELW1
Projected from a reference pathway through KEGG orthologs, so not all of it need apply to this organism.
Only part of this genome's gene assignments is listed here.
Class: Metabolism > Energy metabolism

Reactions:
  (R)-Methylmalonyl-CoA <=> Succinyl-CoA (R00833, EC 5.4.99.2). Catalysed by methylmalonyl-CoA mutase: scpA (ACRDU6_19630).
  Phosphoenolpyruvate => Oxaloacetate. Orthophosphate + Oxaloacetate <=> H2O + Phosphoenolpyruvate + CO2 (R00345, EC 4.1.1.31). Catalysed by phosphoenolpyruvate carboxylase: ppc (ACRDU6_19880).
  Succinate => Succinyl-CoA. ATP + Succinate + CoA <=> ADP + Orthophosphate + Succinyl-CoA (R00405, EC 6.2.1.5). Catalysed by succinyl-CoA synthetase alpha subunit: sucD (ACRDU6_27195); succinyl-CoA synthetase beta subunit: sucC (ACRDU6_27200).
  Acetyl-CoA <=> Acetyl phosphate. Acetyl-CoA + Orthophosphate <=> CoA + Acetyl phosphate (R00230, EC 2.3.1.8). Catalysed by phosphate acetyltransferase: pta (ACRDU6_06515).
  Acetate => Acetyl-CoA. ATP + Acetate + CoA <=> AMP + Diphosphate + Acetyl-CoA (R00235, EC 6.2.1.1). Catalysed by acetyl-CoA synthetase: acsA (ACRDU6_06070), acs (ACRDU6_29960).
